# Cardiolipin Biosynthesis CL(8:0/12:0/i-22:0/i-22:0) (SMP0668644)

Organism: Rattus norvegicus
Category: Metabolite Pathway / Metabolic
Propagated by homology from SMP0227509

## Description
Cardiolipin (CL) is an important component of the inner mitochondrial membrane where it constitutes about 20% of the total lipid composition. It is essential for the optimal function of numerous enzymes that are involved in mitochondrial energy metabolism (Wikipedia). Cardiolipin biosynthesis occurs mainly in the mitochondria, but there also exists an alternative synthesis route for CDP-diacylglycerol that takes place in the endoplasmic reticulum. This second route may supplement this pathway. All membrane-localized enzymes are coloured dark green in the image. First, dihydroxyacetone phosphate (or glycerone phosphate) from glycolysis is used by the cytosolic enzyme glycerol-3-phosphate dehydrogenase [NAD(+)] to synthesize sn-glycerol 3-phosphate. Second, the mitochondrial outer membrane enzyme glycerol-3-phosphate acyltransferase esterifies an acyl-group to the sn-1 position of sn-glycerol 3-phosphate to form 1-acyl-sn-glycerol 3-phosphate (lysophosphatidic acid or LPA). Third, the enzyme 1-acyl-sn-glycerol-3-phosphate acyltransferase converts LPA into phosphatidic acid (PA or 1,2-diacyl-sn-glycerol 3-phosphate) by esterifying an acyl-group to the sn-2 position of the glycerol backbone. PA is then transferred to the inner mitochondrial membrane to continue cardiolipin synthesis. Fourth, magnesium-dependent phosphatidate cytidylyltransferase catalyzes the conversion of PA into CDP-diacylglycerol. Fifth, CDP-diacylglycerol--glycerol-3-phosphate 3-phosphatidyltransferase synthesizes phosphatidylglycerophosphate (PGP). Sixth, phosphatidylglycerophosphatase and protein-tyrosine phosphatase dephosphorylates PGP to form phosphatidylglycerol (PG). Last, cardiolipin synthase catalyzes the synthesis of cardiolipin by transferring a phosphatidyl group from a second CDP-diacylglycerol to PG. It requires a divalent metal cation cofactor.

## References
PMID 15057822, PMID 22673903, PMID 15489334, PMID 15632090